Reactions with no subsystem in Leuconostoc mesenteroides subsp. cremoris ATCC 19254
Subsystem of Leuconostoc mesenteroides subsp. cremoris ATCC 19254 (opencobra/cobratoolbox), a genome-scale metabolic model of Leuconostoc mesenteroides subsp. cremoris ATCC 19254. It holds 8 reactions and 13 genes.

1. ATP synthase (four protons for one ATP)
   ADP [cytosol] + 4 proton [extracellular space] + hydrogenphosphate [cytosol] => ATP [cytosol] + Water [cytosol] + 3 proton [cytosol]
   Genes: 586220.3.peg.1216 and 586220.3.peg.1217 and 586220.3.peg.1218 and 586220.3.peg.1219 and 586220.3.peg.1220 and 586220.3.peg.1221 and 586220.3.peg.1222 and 586220.3.peg.1223

2. cytochrome oxidase bd (ubiquinol-8: 2 protons)
   2 proton [cytosol] + 0.5 O2 [cytosol] + Ubiquinol-8 [cytosol] => Water [cytosol] + 2 proton [extracellular space] + Ubiquinone-8 [cytosol]
   Genes: 586220.3.peg.641 and 586220.3.peg.642 and 586220.3.peg.643 and 586220.3.peg.644

3. hydrogenase (ubiquinone-8: 2 protons)
   Hydrogen [cytosol] + 2 proton [cytosol] + Ubiquinone-8 [cytosol] => 2 proton [extracellular space] + Ubiquinol-8 [cytosol]
   Genes: 586220.3.peg.644

4. NADH dehydrogenase (ubiquinone-8 )
   proton + Nicotinamide adenine dinucleotide - reduced + Ubiquinone-8 => Nicotinamide adenine dinucleotide + Ubiquinol-8  (cytosol)
   Genes: 586220.3.peg.269

5. NADH dehydrogenase (demethylmenaquinone-8 & 0 protons)
   2-Demethylmenaquinone 8 + proton + Nicotinamide adenine dinucleotide - reduced => 2-Demethylmenaquinol 8 + Nicotinamide adenine dinucleotide  (cytosol)
   Genes: 586220.3.peg.269

6. biomass525
   0.0078094 acyl carrier protein + 0.092476 Peptidoglycan polymer (n subunits) + 0.50006 L-alanine + 0.0078094 S-Adenosyl-L-methionine + 0.28827 L-argininium(1+) + 0.23468 L-asparagine + 0.23468 L-aspartate(1-) + 40.1701 ATP + 0.0078094 calcium(2+) + 0.0078094 Chloride + 0.0078094 Coenzyme A + 0.0078094 Co2+ + 0.12988 CTP + 0.0078094 Cu2+ + 0.08898 L-cysteine + 0.011747 dATP + 0.011747 dCTP + 0.011747 dGTP + DNA replication + 0.011747 dTTP + 0.0078094 Flavin adenine dinucleotide oxidized + 0.0078094 Fe2+ + 0.0078094 Fe3+ + 0.25601 L-glutamine + 0.25601 L-glutamate(1-) + 0.5958 Glycine + 0.2091 GTP + 34.7965 Water + 0.092623 L-histidine + 0.28255 L-isoleucine + 0.0078094 potassium + 0.43866 L-leucine + 0.33355 L-lysinium(1+) + 0.14934 L-methionine + 0.0078094 magnesium + 0.0078094 Mn2+ + 0.0078094 Nicotinamide adenine dinucleotide + 0.0078094 Nicotinamide adenine dinucleotide phosphate + 0.18056 L-phenylalanine + 0.21543 L-proline + Protein biosynthesis + 0.0078094 Pyridoxal 5-phosphate + 0.0078094 Riboflavin + RNA transcription + 0.2097 L-serine + 0.0078094 sulfate + 0.24665 L-threonine + 0.055157 L-tryptophan + 0.13425 L-tyrosine + 0.092476 Undecaprenyl diphosphate + 0.14027 UTP + 0.4116 L-valine + 0.0078094 Zinc => 0.092476 Peptidoglycan polymer (n-1 subunits) + 40 ADP + 0.0078094 apoprotein + Produced biomass + 40 proton + 39.9922 hydrogenphosphate + 0.6024 Diphosphate  (cytosol)

7. cytochrome oxidase bd (menaquinol-8: 2 protons)
   2 proton [cytosol] + Menaquinol 8 [cytosol] + 0.5 O2 [cytosol] => Water [cytosol] + 2 proton [extracellular space] + Menaquinone 8 [cytosol]
   Genes: 586220.3.peg.643 and 586220.3.peg.644

8. NADH dehydrogenase (menaquinone-8 & 0 protons)
   proton + Menaquinone 8 + Nicotinamide adenine dinucleotide - reduced => Menaquinol 8 + Nicotinamide adenine dinucleotide  (cytosol)
   Genes: 586220.3.peg.269

Genes: 586220.3.peg.1216, 586220.3.peg.1217, 586220.3.peg.1218, 586220.3.peg.1219, 586220.3.peg.1220, 586220.3.peg.1221, 586220.3.peg.1222, 586220.3.peg.1223, 586220.3.peg.641, 586220.3.peg.642, 586220.3.peg.643, 586220.3.peg.644, 586220.3.peg.269